Unassigned in Bacillus megaterium NBRC 15308 ATCC 14581
Subsystem of AGORA2 Bacillus megaterium NBRC 15308 ATCC 14581, a genome-scale metabolic model of Bacillus megaterium NBRC 15308 ATCC 14581, version 2.01. It holds 6 reactions and 4 genes.

reaction | equation | compartment | EC | gene rule | PMID
OAADC: Oxaloacetate Decarboxylase | H+ + Oxaloacetate -> CO2 + Pyruvate | cytosol | 1.1.1.38, 1.1.1.40, 4.1.1.-, 4.1.1.3 | BMT_RS23960 | -
r0318i: Propanoate:CoA ligase (AMP-forming) irreversible | ATP + H+ + Propionate -> Propinol adenylate + Diphosphate | cytosol | - | BMT_RS02535 | -
r0220: Propinol Adenylate:Coa Ligase (AMP-Forming) Ec:6.2.1.17 Ec:6.2.1.1 | Propinol adenylate + CoA <-> AMP + H+ + Propanoyl-CoA | cytosol | 6.2.1.17 | BMT_RS02535 | -
r0339: ATP:(R)-Glycerate 3-Phosphotransferase Ec:2.7.1.31 | ATP + D-glycerate -> 3-Phospho-D-glycerate + ADP + H+ | cytosol | 2.7.1.31 | BMT_RS22805 | -
r0422: Isocitrate:NADP+ Oxidoreductase (Decarboxylating) Ec:1.1.1.42 | Isocitrate + NADP+ <-> oxalatosuccinate(3-) + H+ + NADPH | cytosol | 1.1.1.42 | BMT_RS02330 | -
r0082: Oxalosuccinate:NADP+ Oxidoreductase (Decarboxylating) Ec:1.1.1.42 | oxalatosuccinate(3-) + H+ -> 2-Oxoglutarate + CO2 | cytosol | 1.1.1.42 | BMT_RS02330 | -